A KEGG organism pathway
Organism: Neisseria meningitidis G2136 (serogroup B) (Prokaryotes > Bacteria > Betaproteobacteria > Neisseria)
The steps and any description are KEGG's general ones. This genome's genes are matched to them by orthology.
Only part of this genome's gene assignments is listed here.

Reactions
- 1D-myo-Inositol 3-phosphate => myo-Inositol. 1D-myo-Inositol 3-phosphate + H2O <=> myo-Inositol + Orthophosphate (R01187, EC 3.1.3.25). Catalysed by myo-inositol-1(or 4)-monophosphatase: NMBG2136_1247.
- Inositol 1-phosphate => myo-Inositol. Inositol 1-phosphate + H2O <=> myo-Inositol + Orthophosphate (R01185, EC 3.1.3.25). Catalysed by myo-inositol-1(or 4)-monophosphatase: NMBG2136_1247.
- Glycerone phosphate => D-Glyceraldehyde 3-phosphate. D-Glyceraldehyde 3-phosphate <=> Glycerone phosphate (R01015, EC 5.3.1.1). Catalysed by triosephosphate isomerase (TIM): tpiA (NMBG2136_0333).
- myo-Inositol 4-phosphate => myo-Inositol. myo-Inositol 4-phosphate + H2O <=> myo-Inositol + Orthophosphate (R01186, EC 3.1.3.25). Catalysed by myo-inositol-1(or 4)-monophosphatase: NMBG2136_1247.

The pathway described above: Inositol phosphate metabolism - Neisseria meningitidis G2136 (serogroup B)
KEGG pathway nmd00562
Class: Metabolism > Carbohydrate metabolism
